Glycosylphosphatidylinositol (GPI)-anchor biosynthesis in Yarrowia lipolytica
Subsystem of Genome-scale model of Yarrowia lipolytica W29 (yhong075-sketch/iyali26_gem), a genome-scale metabolic model of Yarrowia lipolytica. It holds 7 reactions and 9 genes.

reaction | equation | compartment | EC | gene rule | PMID
R371: GPI-anchor assembly, step 2 | H2O + 6-(N-acetyl-alpha-D-glucosaminyl)-1-phosphatidyl-1D-myo-inositol <=> H+_p+1 + 6-(alpha-D-glucosaminyl)-1-phosphatidyl-1D-myo-inositol + acetate | endoplasmic reticulum | 3.5.1.89 | YALI1_E25932g | -
R113: acylation of GPI inositol at 2 position, GPI-anchor assembly, step 3 | 6-(alpha-D-glucosaminyl)-1-phosphatidyl-1D-myo-inositol + palmitoyl-CoA <=> 6-(alpha-D-glucosaminyl)-O-acyl-1-phosphatidyl-1D-myo-inositol + coenzyme A | endoplasmic reticulum | 2.3.-.- | COBRAProtein101 | -
R372: GPI-anchor assembly, step 5 | 6-(alpha-D-glucosaminyl)-O-acyl-1-phosphatidyl-1D-myo-inositol + dolichyl D-mannosyl phosphate <=> dolichyl phosphate + 6-O-[alpha-D-mannosyl-(1-4)-alpha-D-glucosaminyl]-O-acyl-1-phosphatidyl-1D-myo-inositol | endoplasmic reticulum | - | COBRAProtein399 and COBRAProtein400 | -
R374: GPI-anchor assembly, step 7 | dolichyl D-mannosyl phosphate + 6-O-{2-O-[(2-aminoethyl)phosphoryl]-alpha-D-mannosyl-(1-4)-alpha-D-glucosaminyl}-O-acyl-1-phosphatidyl-1D-myo-inositol <=> dolichyl phosphate + 6-O-{alpha-D-mannosyl-(1-6)-2-O-[(2-aminoethyl)phosphoryl]-alpha-D-mannosyl-(1-4)-alpha-D-glucosaminyl}-O-acyl-1-phosphatidyl-1D-myo-inositol | endoplasmic reticulum | 2.4.1.- | COBRAProtein402 | -
R375: GPI-anchor assembly, step 8 | dolichyl D-mannosyl phosphate + 6-O-{alpha-D-mannosyl-(1-6)-2-O-[(2-aminoethyl)phosphoryl]-alpha-D-mannosyl-(1-4)-alpha-D-glucosaminyl}-O-acyl-1-phosphatidyl-1D-myo-inositol <=> 6-O-{alpha-D-mannosyl-(1-2)-alpha-D-mannosyl-(1-6)-2-O-[(2-aminoethyl)phosphoryl]-alpha-D-mannosyl-(1-4)-alpha-D-glucosaminyl}-O-acyl-1-phosphatidyl-1D-myo-inositol | endoplasmic reticulum | 2.4.1.- | COBRAProtein403 | -
R376: GPI-anchor assembly, step 9 | phosphatidylethanolamine + 6-O-{alpha-D-mannosyl-(1-2)-alpha-D-mannosyl-(1-6)-2-O-[(2-aminoethyl)phosphoryl]-alpha-D-mannosyl-(1-4)-alpha-D-glucosaminyl}-O-acyl-1-phosphatidyl-1D-myo-inositol <=> 6-[6-(2-aminoethylphosphoryl)-alpha-mannosyl-(1-6)-2-(2-aminoethylphosphoryl)-alpha-mannosyl-(1-6)-alpha-2-(2-aminoethylphosphoryl)mannosyl-(1-4)-alpha-glucosaminyl]-O-acyl-1-phosphatidyl-1D-myo-inositol + diglyceride | endoplasmic reticulum | - | COBRAProtein404 or COBRAProtein405 | -
R373: GPI-anchor assembly, step 6 | 6-O-[alpha-D-mannosyl-(1-4)-alpha-D-glucosaminyl]-O-acyl-1-phosphatidyl-1D-myo-inositol + phosphatidylethanolamine <=> 6-O-{2-O-[(2-aminoethyl)phosphoryl]-alpha-D-mannosyl-(1-4)-alpha-D-glucosaminyl}-O-acyl-1-phosphatidyl-1D-myo-inositol | endoplasmic reticulum | 2.-.-.- | COBRAProtein401 | -